Pathway: Endocytosis - Cryptococcus deneoformans B-3501A
KEGG pathway cnb04144
Organism: Cryptococcus deneoformans B-3501A (Eukaryotes > Fungi > Basidiomycetes > Tremellomycetes)
Derived from the reference map by orthology, which does not show that the pathway is active here.
Class: Cellular Processes > Transport and catabolism

[Interactions and regulation (reference wiring, genes placed by orthology)]
- CNBB4420 [VPS45] binds CNBJ1390 [RBSN].
- CNBF2110 [CHMP5] binds CNBH0440 [VPS4].
- CNBH0440 [VPS4] binds CNBF2400 [VTA1].
- CNBH2260 [CHMP7] binds CNBC6300 [CHMP4A_B].
- CNBC6300 [CHMP4A_B] binds CNBG4510 [PDCD6IP].
- CNBA4330 [CHMP1] binds the complex of CNBH0440 [VPS4] + CNBF2400 [VTA1] and CNBL1330 [CHMP2A].
- CNBE3700 [HGS] binds CNBF3780 [STAM].

[Genes]
- CNBI0220: hypothetical protein [K07941]
- CNBA3560: hypothetical protein [K00889; EC 2.7.1.68]
- CNBE1430: hypothetical protein [K01115; EC 3.1.4.4]
- CNBD0470: hypothetical protein [K01115; EC 3.1.4.4]
- CNBJ0180: hypothetical protein [K04646]
- CNBG4120: hypothetical protein [K11824]
- CNBB1570: hypothetical protein [K11825]
- CNBB3830: hypothetical protein [K11826]
- CNBN1380: hypothetical protein [K11827]
- CNBD3270: hypothetical protein [K11247]
- CNBA3290: hypothetical protein [K12562]
- CNBE3280: hypothetical protein [K12471]
- CNBI1600: hypothetical protein [K12471]
- CNBK2880: hypothetical protein [K12472]
- CNBA3160: hypothetical protein [K19366]
- CNBL0210: hypothetical protein [K10591; EC 2.3.2.26]
- CNBE5050: hypothetical protein [K23612]
- CNBB3250: hypothetical protein [K23612]
- CNBJ1460: hypothetical protein [K23612]
- CNBH3200: hypothetical protein [K17260]
- CNBD1190: hypothetical protein [K18584]
- CNBF3750: hypothetical protein [K05757]
- CNBE4410: hypothetical protein [K05758]
- CNBJ1520: hypothetical protein [K05756]
- CNBD3630: hypothetical protein [K05755]
- CNBA2920: hypothetical protein [K05754]
- CNBC4700: hypothetical protein [K03283]
- CNBC4920: hypothetical protein [K03283]
- CNBA3060: hypothetical protein [K03283]
- CNBD1170: hypothetical protein [K03283]
- CNBB1210: hypothetical protein [K10364]
- CNBB1850: hypothetical protein [K10365]
- CNBA1640: hypothetical protein [K18467]
- CNBD0950: hypothetical protein [K18466]
- CNBC3970: hypothetical protein [K18468]
- CNBF2050: hypothetical protein [K17918]
- CNBA7180: hypothetical protein [K11839; EC 3.4.19.12]
- CNBK2830: hypothetical protein [K07897; EC 3.6.5.2]
- CNBE3700: hypothetical protein [K12182]
- CNBF3780: hypothetical protein [K04705]
- CNBC4980: hypothetical protein [K12183]
- CNBA6350: hypothetical protein [K12184]
- CNBE2330: hypothetical protein [K12185]
- CNBF2000: hypothetical protein [K12188]
- CNBA2220: hypothetical protein [K12190]
- CNBJ0610: hypothetical protein [K12189]
- CNBD2450: hypothetical protein [K12195]
- CNBC6300: hypothetical protein [K12194]
- CNBA3890: hypothetical protein [K12193]
- CNBL1330: hypothetical protein [K12191]
- CNBH2260: hypothetical protein [K15053]
- CNBH0440: hypothetical protein [K12196]
- CNBF2400: hypothetical protein [K12199]
- CNBA4330: hypothetical protein [K12197]
- CNBF2110: hypothetical protein [K12198]
- CNBE0220: hypothetical protein [K19476]
- CNBG4510: hypothetical protein [K12200]
- CNBD1970: hypothetical protein [K17917]
- CNBG2140: hypothetical protein [K04513]
- CNBJ1470: hypothetical protein [K07889]
- CNBM1050: hypothetical protein [K07889]
- CNBJ1390: hypothetical protein [K12481]
- CNBB4420: hypothetical protein [K12479]
- CNBC0900: hypothetical protein [K17919]
- CNBC2840: hypothetical protein [K07901]
- CNBE1790: hypothetical protein [K07904]
- CNBB4960: hypothetical protein [K10396; EC 5.6.1.3]
- CNBF4550: hypothetical protein [K04393]
- CNBL0140: hypothetical protein [K04393]
- CNBE4680: hypothetical protein [K12486]
- CNBA7780: hypothetical protein [K12486]
- CNBI1140: hypothetical protein [K12492]
- CNBI3610: hypothetical protein [K12493]
- CNBD1140: hypothetical protein [K12494]
- CNBD3850: hypothetical protein [K18442]
- CNBC2160: hypothetical protein [K18443]
- CNBG1540: hypothetical protein [K07937]
